Glycine, serine and threonine metabolism in an organism or community that the file does not name
Subsystem of finalModels (diCenzo-GC/S_meliloti_pSymA_swapping), a genome-scale metabolic model of an organism or community that the file does not name. It holds 33 reactions and 60 genes.
The model file names no subsystems; reactions are grouped by the subsystem or pathway that their identifiers have in BiGG, VMH, KEGG or MetaCyc, so a group may be only a fragment of its pathway.

1. D-Glycerate:NADP+ 2-oxidoreductase (rxn01011_c0), EC 1.1.1.26, 1.1.1.29, 1.1.1.81
   NAD + Glycerate <-> NADH + H+ + Hydroxypyruvate  (cytosol)
   Genes: Annotated_BL225C.CDS.10501 or Annotated_BL225C.CDS.10415 or Annotated_BL225C.CDS.9434 or Annotated_BL225C.CDS.12864

2. L-Serine:pyruvate aminotransferase (rxn00422_c0), EC 2.6.1.51
   Pyruvate + L-Serine <-> Hydroxypyruvate + L-Alanine  (cytosol)
   Genes: Annotated_BL225C.CDS.11832 and Annotated_BL225C.CDS.11832

3. D-Glycerate:NADP+ 2-oxidoreductase (rxn01011), EC 1.1.1.26, 1.1.1.29, 1.1.1.81
   NAD + Glycerate <-> NADH + H+ + Hydroxypyruvate  (cytosol)
   Genes: Annotated_BL225C.CDS.10196 or Annotated_BL225C.CDS.13549 or Annotated_BL225C.CDS.11784

4. D-Glycerate:NADP+ 2-oxidoreductase (rxn01013_c0), EC 1.1.1.79, 1.1.1.81
   NADP + Glycerate <-> NADPH + H+ + Hydroxypyruvate  (cytosol)
   Genes: Annotated_BL225C.CDS.10501 or Annotated_BL225C.CDS.10415 or Annotated_BL225C.CDS.9434 or Annotated_BL225C.CDS.12864

5. ATP:L-aspartate 4-phosphotransferase (rxn00337_c0), EC 2.7.2.4
   H+ + ATP + L-Aspartate <-> ADP + 4-Phospho-L-aspartate  (cytosol)
   Genes: Annotated_BL225C.CDS.9576

6. L-Aspartate-4-semialdehyde:NADP+ oxidoreductase (phosphorylating) (rxn01643_c0), EC 1.2.1.11
   NADPH + 4-Phospho-L-aspartate -> NADP + Phosphate + L-Aspartate4-semialdehyde  (cytosol)
   Genes: Annotated_BL225C.CDS.10217

7. L-2,4-diaminobutyrate:2-oxoglutarate 4-aminotransferase (rxn04786), EC 2.6.1.-, 2.6.1.76
   L-Glutamate + L-Aspartate4-semialdehyde <-> 2-Oxoglutarate + L-2,4-Diaminobutyrate  (cytosol)
   Genes: Annotated_BL225C.CDS.10882

8. 3-Phosphoserine:2-oxoglutarate aminotransferase (rxn02914_c0), EC 2.6.1.52
   2-Oxoglutarate + phosphoserine <-> L-Glutamate + 3-Phosphonooxypyruvate  (cytosol)
   Genes: Annotated_BL225C.CDS.9695

9. 3-Phospho-D-glycerate:NAD+ 2-oxidoreductase (rxn01101_c0), EC 1.1.1.95
   NAD + 3-Phosphoglycerate <-> NADH + H+ + 3-Phosphonooxypyruvate  (cytosol)
   Genes: Annotated_BL225C.CDS.9828 or Annotated_BL225C.CDS.10616 or Annotated_BL225C.CDS.9190 or Annotated_BL225C.CDS.13260 or Annotated_BL225C.CDS.10977 or Annotated_BL225C.CDS.9517 or Annotated_BL225C.CDS.10396 or Annotated_BL225C.CDS.11947 or Annotated_BL225C.CDS.9694 or Annotated_BL225C.CDS.11749

10. L-2,4-diaminobutanoate carboxy-lyase (rxn07465), EC 4.1.1.86
   H+ + L-2,4-Diaminobutyrate <-> CO2 + 1,3-Propanediamine  (cytosol)
   Genes: Annotated_BL225C.CDS.10883

11. L-Homoserine:NAD+ oxidoreductase (rxn01301_c0), EC 1.1.1.3
   NAD + L-Homoserine <-> NADH + H+ + L-Aspartate4-semialdehyde  (cytosol)
   Genes: Annotated_BL225C.CDS.8609

12. L-Homoserine:NADP+ oxidoreductase (rxn01302_c0), EC 1.1.1.3
   NADP + L-Homoserine <-> NADPH + H+ + L-Aspartate4-semialdehyde  (cytosol)
   Genes: Annotated_BL225C.CDS.8609

13. L-O-Phosphoserine phosphohydrolase (rxn00420_c0), EC 3.1.3.3
   H2O + phosphoserine -> H+ + Phosphate + L-Serine  (cytosol)
   Genes: Annotated_BL225C.CDS.9071

14. L-serine ammonia-lyase (rxn00165_c0), EC 4.2.1.13, 4.3.1.17, 4.3.1.19
   L-Serine -> Pyruvate + NH3  (cytosol)
   Genes: Annotated_BL225C.CDS.8176

15. 5,10-Methylenetetrahydrofolate:glycine hydroxymethyltransferase (rxn00692_c0), EC 2.1.2.1
   5-10-Methylenetetrahydrofolate + H2O + Glycine <-> Tetrahydrofolate + L-Serine  (cytosol)
   Genes: Annotated_BL225C.CDS.7974

16. L-Serine hydro-lyase (adding indoleglycerol-phosphate) (rxn01964_c0), EC 4.2.1.20
   L-Serine + Indoleglycerol phosphate -> H2O + Glyceraldehyde3-phosphate + L-Tryptophan  (cytosol)
   Genes: Annotated_BL225C.CDS.10270 and Annotated_BL225C.CDS.10269

17. S-aminomethyldihydrolipoylprotein:(6S)-tetrahydrofolate (rxn06600_c0), EC 2.1.2.10
   Tetrahydrofolate + S-Aminomethyldihydrolipoylprotein -> 5-10-Methylenetetrahydrofolate + NH3 + Dihydrolipolprotein  (cytosol)
   Genes: Annotated_BL225C.CDS.8320 and Annotated_BL225C.CDS.8321

18. dihydrolipoylprotein:NAD+ oxidoreductase (rxn06493_c0), EC 1.8.1.4
   NAD + Dihydrolipolprotein <-> NADH + H+ + Lipoylprotein  (cytosol)
   Genes: Annotated_BL225C.CDS.8320 and Annotated_BL225C.CDS.8319

19. glycine:lipoylprotein oxidoreductase (decarboxylating and (rxn06377_c0), EC 1.4.4.2
   H+ + Glycine + Lipoylprotein -> CO2 + S-Aminomethyldihydrolipoylprotein  (cytosol)
   Genes: Annotated_BL225C.CDS.8319

20. Sarcosine:oxygen oxidoreductase (demethylating) (rxn00433_c0), EC 1.5.3.1
   H2O + O2 + Sarcosine -> H2O2 + Formaldehyde + Glycine  (cytosol)
   Genes: Annotated_BL225C.CDS.9815 and Annotated_BL225C.CDS.9817

21. Aminoacetic acid:oxygen oxidoreductase (deaminating) (rxn00269_c0), EC 1.4.3.19, 1.4.3.2, 1.4.3.3
   H2O + O2 + Glycine -> NH3 + H2O2 + Glyoxalate  (cytosol)
   Genes: (Annotated_BL225C.CDS.12230 or Annotated_BL225C.CDS.13413) or (Annotated_BL225C.CDS.10779 or Annotated_BL225C.CDS.3961)

22. Succinyl-CoA:glycine C-succinyl-transferase(decarboxylating) (rxn00274_c0), EC 2.3.1.29
   Acetyl-CoA + Glycine <-> CoA + L-2-Amino-acetoacetate  (cytosol)
   Genes: Annotated_BL225C.CDS.9276

23. L-Threonine:NAD+ oxidoreductase (rxn01068_c0), EC 1.1.1.103
   NAD + L-Threonine <-> NADH + H+ + L-2-Amino-acetoacetate  (cytosol)
   Genes: Annotated_BL225C.CDS.9275

24. L-Threonine acetaldehyde-lyase (rxn00541_c0), EC 4.1.2.5
   L-Threonine <-> Glycine + Acetaldehyde  (cytosol)
   Genes: Annotated_BL225C.CDS.9776

25. Succinyl-CoA:glycine C-succinyl-transferase(decarboxylating) (rxn00599_c0), EC 2.3.1.37
   H+ + Succinyl-CoA + Glycine -> CoA + CO2 + 5-Aminolevulinate  (cytosol)
   Genes: Annotated_BL225C.CDS.9951 or (Annotated_BL225C.CDS.10643)

26. ATP:L-homoserine O-phosphotransferase (rxn01300_c0), EC 2.7.1.39
   ATP + L-Homoserine <-> ADP + O-Phospho-L-homoserine  (cytosol)
   Genes: Annotated_BL225C.CDS.5436 or Annotated_BL225C.CDS.7671

27. O-Phospho-L-homoserine phospho-lyase (adding water) (rxn01069_c0), EC 4.2.3.1, 4.2.99.2
   H2O + O-Phospho-L-homoserine -> H+ + Phosphate + L-Threonine  (cytosol)
   Genes: Annotated_BL225C.CDS.11961 or Annotated_BL225C.CDS.7679

28. L-threonine ammonia-lyase (rxn00737_c0), EC 4.3.1.19
   L-Threonine -> NH3 + 2-Oxobutyrate  (cytosol)
   Genes: (Annotated_BL225C.CDS.12955 or Annotated_BL225C.CDS.10633) or Annotated_BL225C.CDS.8511

29. choline dehydrogenase (rxn10770_c0), EC 1.1.1.1
   NAD + Choline <-> NADH + H+ + Betaine aldehyde  (cytosol)
   Genes: (Annotated_BL225C.CDS.11790 or Annotated_BL225C.CDS.9940 or Annotated_BL225C.CDS.7704 or Annotated_BL225C.CDS.10197 or Annotated_BL225C.CDS.10740) or (Annotated_BL225C.CDS.11978)

30. p-cumic alcohol:NAD+ oxidoreductase (rxn01867_c0), EC 1.2.1.8
   NAD + H2O + Betaine aldehyde -> NADH + 2 H+ + BET  (cytosol)
   Genes: Annotated_BL225C.CDS.12146 or Annotated_BL225C.CDS.7705

31. Trimethylaminoacetate:L-homosysteine S-methyltransferase (rxn02028_c0), EC 2.1.1.5
   Homocysteine + BET -> L-Methionine + Dimethylglycine  (cytosol)
   Genes: Annotated_BL225C.CDS.8917

32. p-Cumic alcohol:NADP+ oxidoreductase (rxn01868_c0), EC 1.2.1.8
   NADP + H2O + Betaine aldehyde -> NADPH + 2 H+ + BET  (cytosol)
   Genes: Annotated_BL225C.CDS.12146 or Annotated_BL225C.CDS.7705

33. Aminoacetone:oxygen oxidoreductase(deaminating)(flavin-containing) (rxn01833_c0), EC 1.4.3.21, 1.4.3.4
   H2O + O2 + Aminoacetone -> NH3 + H2O2 + 2-Oxopropanal  (cytosol)
   Genes: Annotated_BL225C.CDS.3833